One subsystem of Results_151006_Aerobic_0.25_iMM904_NADcorrected_1127_FTHFLm_g (tlawrence3/Tasmanian-Devil), a genome-scale metabolic model of Saccharomyces cerevisiae S288C: 5 reactions.
The model file names no subsystems; reactions are grouped by the subsystem or pathway that their identifiers have in BiGG, VMH, KEGG or MetaCyc, so a group may be only a fragment of its pathway.

reaction | equation | compartment | EC | gene rule | PMID
CO2 nuclear transport via diffusion | CO2 [nucleus] ⇌ CO2 [cytosol] | several | - | - | -
H2O transport  nuclear | H2O [nucleus] ⇌ H2O [cytosol] | several | - | - | -
Bicarbonate nuclear transport via diffusion | Bicarbonate [cytosol] ⇌ Bicarbonate [nucleus] | several | - | - | -
Aspartate nuclear transport via proton symport | L_Aspartate [cytosol] + H [cytosol] ⇌ L_Aspartate [nucleus] + H [nucleus] | several | - | - | -
L aspartate nuclear transport via diffusion | L_Aspartate [nucleus] ⇌ L_Aspartate [cytosol] | several | - | - | -

Subsystem: Transport, Nuclear